Cardiolipin Biosynthesis CL(13:0/a-21:0/a-21:0/i-22:0) (SMP0196959)

Organism: Homo sapiens
Category: Metabolite Pathway / Metabolic

Description
Cardiolipin (CL) is an important component of the inner mitochondrial membrane where it constitutes about 20% of the total lipid composition. It is essential for the optimal function of numerous enzymes that are involved in mitochondrial energy metabolism (Wikipedia). Cardiolipin biosynthesis occurs mainly in the mitochondria, but there also exists an alternative synthesis route for CDP-diacylglycerol that takes place in the endoplasmic reticulum. This second route may supplement this pathway. All membrane-localized enzymes are coloured dark green in the image. First, dihydroxyacetone phosphate (or glycerone phosphate) from glycolysis is used by the cytosolic enzyme glycerol-3-phosphate dehydrogenase [NAD(+)] to synthesize sn-glycerol 3-phosphate. Second, the mitochondrial outer membrane enzyme glycerol-3-phosphate acyltransferase esterifies an acyl-group to the sn-1 position of sn-glycerol 3-phosphate to form 1-acyl-sn-glycerol 3-phosphate (lysophosphatidic acid or LPA). Third, the enzyme 1-acyl-sn-glycerol-3-phosphate acyltransferase converts LPA into phosphatidic acid (PA or 1,2-diacyl-sn-glycerol 3-phosphate) by esterifying an acyl-group to the sn-2 position of the glycerol backbone. PA is then transferred to the inner mitochondrial membrane to continue cardiolipin synthesis. Fourth, magnesium-dependent phosphatidate cytidylyltransferase catalyzes the conversion of PA into CDP-diacylglycerol. Fifth, CDP-diacylglycerol--glycerol-3-phosphate 3-phosphatidyltransferase synthesizes phosphatidylglycerophosphate (PGP). Sixth, phosphatidylglycerophosphatase and protein-tyrosine phosphatase dephosphorylates PGP to form phosphatidylglycerol (PG). Last, cardiolipin synthase catalyzes the synthesis of cardiolipin by transferring a phosphatidyl group from a second CDP-diacylglycerol to PG. It requires a divalent metal cation cofactor.

Proteins
Glycerol-3-phosphate dehydrogenase [NAD(+)], cytoplasmic (GPD1, P21695); 1-Acyl-sn-glycerol-3-phosphate acyltransferase epsilon (AGPAT5, Q9NUQ2); Phosphatidate cytidylyltransferase 2 (CDS2, O95674); CDP-diacylglycerol--glycerol-3-phosphate 3-phosphatidyltransferase, mitochondrial (PGS1, Q32NB8); Phosphatidylglycerophosphatase and protein-tyrosine phosphatase 1 (PTPMT1, Q8WUK0); Cardiolipin synthase (CRLS1, Q9UJA2); Glycerol-3-phosphate acyltransferase

Genes in the diagram
GPAM

Metabolites
Anteisoheneicosanoyl-CoA; CDP-DG(a-21:0/i-22:0); Coenzyme A; Cytidine monophosphate; Cytidine triphosphate; Dihydroxyacetone phosphate; Glycerol 3-phosphate; Hydrogen Ion; NAD; NADH; PG(16:0/16:0); Phosphate; Pyrophosphate; Tridecanoyl-CoA; Water

Reactions among these elements
1. Dihydroxyacetone phosphate + NADH => Glycerol 3-phosphate + NAD; catalysed by Glycerol-3-phosphate dehydrogenase [NAD(+)], cytoplasmic (GPD1)

References
PMID 16678169, PMID 21173190, PMID 22409430, PMID 18238778, PMID 24549054, PMID 7772607, PMID 14702039, PMID 17974005